Pathway: Degradation of aromatic compounds - Burkholderia pseudomallei TSV202
KEGG pathway but01220
Organism: Burkholderia pseudomallei TSV202 (Prokaryotes > Bacteria > Betaproteobacteria > Burkholderia)
Derived from the reference map by orthology, which does not show that the pathway is active here.
Class: Pathway map

Microorganisms are known to be capable of degrading diverse chemical substances including man-made chemicals in the environment that are mostly aromatic compounds. This diagram illustrates combination patterns of reaction modules for biodegradation of aromatic compounds, consisting of three main types of ring dihydroxylation modules, followed by meta- or ortho-cleavage modules, together with an optional preprocessing module for converting methyl group to carboxyl group on the aromatic ring.

## Benzoate degradation, benzoate => catechol / methylbenzoate => methylcatechol (module M00551, complete in this genome)
Step 1: Benzoate => (1R,6S)-1,6-Dihydroxycyclohexa-2,4-diene-1-carboxylate. Benzoate + NADH + H+ + Oxygen <=> (1R,6S)-1,6-Dihydroxycyclohexa-2,4-diene-1-carboxylate + NAD+ (R05621, EC 1.14.12.10). Catalysed by benzoate/toluate 1,2-dioxygenase subunit alpha: benA (X994_5192); benzoate/toluate 1,2-dioxygenase subunit beta: benB (X994_5191); benzoate/toluate 1,2-dioxygenase reductase component: benC (X994_5190).
Step 2: (1R,6S)-1,6-Dihydroxycyclohexa-2,4-diene-1-carboxylate => Catechol. (1R,6S)-1,6-Dihydroxycyclohexa-2,4-diene-1-carboxylate + NAD+ <=> Catechol + NADH + CO2 + H+ (R00813, EC 1.3.1.25). Catalysed by dihydroxycyclohexadiene carboxylate dehydrogenase: X994_5189.
Step 3: New starting compound: Toluate => cis-1,2-Dihydroxy-4-methylcyclohexa-3,5-diene-1-carboxylate. Toluate + Oxygen + NADH + H+ <=> cis-1,2-Dihydroxy-4-methylcyclohexa-3,5-diene-1-carboxylate + NAD+ (R05290, EC 1.14.12.-). Catalysed by benzoate/toluate 1,2-dioxygenase subunit alpha: benA; benzoate/toluate 1,2-dioxygenase subunit beta: benB; benzoate/toluate 1,2-dioxygenase reductase component: benC.
Step 4: cis-1,2-Dihydroxy-4-methylcyclohexa-3,5-diene-1-carboxylate => 4-Methylcatechol. cis-1,2-Dihydroxy-4-methylcyclohexa-3,5-diene-1-carboxylate + NAD+ <=> 4-Methylcatechol + CO2 + NADH + H+ (R05292, EC 1.3.1.67). Catalysed by dihydroxycyclohexadiene carboxylate dehydrogenase: X994_5189.
Step 5: New starting compound: o-Toluate => 1,2-Dihydroxy-6-methylcyclohexa-3,5-dienecarboxylate. o-Toluate + Oxygen + NADH + H+ <=> 1,2-Dihydroxy-6-methylcyclohexa-3,5-dienecarboxylate + NAD+ (R05428, EC 1.14.12.-). Catalysed by benzoate/toluate 1,2-dioxygenase subunit alpha: benA; benzoate/toluate 1,2-dioxygenase subunit beta: benB; benzoate/toluate 1,2-dioxygenase reductase component: benC.
Step 6: 1,2-Dihydroxy-6-methylcyclohexa-3,5-dienecarboxylate => 2,3-Dihydroxytoluene. 1,2-Dihydroxy-6-methylcyclohexa-3,5-dienecarboxylate + NAD+ <=> 2,3-Dihydroxytoluene + NADH + CO2 + H+ (R05314, EC 1.3.1.68). Catalysed by dihydroxycyclohexadiene carboxylate dehydrogenase: X994_5189.
Step 7: New starting compound: m-Methylbenzoate => 1,6-Dihydroxy-5-methylcyclohexa-2,4-dienecarboxylate. m-Methylbenzoate + NADH + Oxygen + H+ <=> 1,6-Dihydroxy-5-methylcyclohexa-2,4-dienecarboxylate + NAD+ (R05665, EC 1.14.12.-). Catalysed by benzoate/toluate 1,2-dioxygenase subunit alpha: benA; benzoate/toluate 1,2-dioxygenase subunit beta: benB; benzoate/toluate 1,2-dioxygenase reductase component: benC.
Step 8: 1,6-Dihydroxy-5-methylcyclohexa-2,4-dienecarboxylate => 2,3-Dihydroxytoluene. 1,6-Dihydroxy-5-methylcyclohexa-2,4-dienecarboxylate + NAD+ <=> 2,3-Dihydroxytoluene + CO2 + NADH + H+ (R05309, EC 1.3.1.-). Catalysed by dihydroxycyclohexadiene carboxylate dehydrogenase: X994_5189.

## Homoprotocatechuate degradation, homoprotocatechuate => 2-oxohept-3-enedioate (module M00533, complete in this genome)
Step 1: 3,4-Dihydroxyphenylacetate => 2-Hydroxy-5-carboxymethylmuconate semialdehyde. 3,4-Dihydroxyphenylacetate + Oxygen <=> 2-Hydroxy-5-carboxymethylmuconate semialdehyde (R03303, EC 1.13.11.15). Catalysed by 3,4-dihydroxyphenylacetate 2,3-dioxygenase: hpaD (X994_3921).
Step 2: 2-Hydroxy-5-carboxymethylmuconate semialdehyde => 5-Carboxymethyl-2-hydroxymuconate. 2-Hydroxy-5-carboxymethylmuconate semialdehyde + NAD+ + H2O <=> 5-Carboxymethyl-2-hydroxymuconate + NADH + H+ (R04418, EC 1.2.1.60). Catalysed by 5-carboxymethyl-2-hydroxymuconic-semialdehyde dehydrogenase: hpaE (X994_3922).
Step 3: 5-Carboxymethyl-2-hydroxymuconate <=> 5-Carboxy-2-oxohept-3-enedioate (R04379, EC 5.3.3.10). Catalysed by 5-carboxymethyl-2-hydroxymuconate isomerase: X994_3920.
Step 4: 5-Carboxy-2-oxohept-3-enedioate => 2-Hydroxyhepta-2,4-dienedioate. 5-Carboxy-2-oxohept-3-enedioate <=> 2-Hydroxyhepta-2,4-dienedioate + CO2 (R04380, EC 4.1.1.68). Catalysed by 5-oxopent-3-ene-1,2,5-tricarboxylate decarboxylase / 2-hydroxyhepta-2,4-diene-1,7-dioate isomerase: hpaG (X994_3923), hpaG (X994_3924).
Step 5: 2-Hydroxyhepta-2,4-dienedioate => 2-Oxohept-3-enedioate. 2-Oxohept-3-enedioate <=> 2-Hydroxyhepta-2,4-dienedioate (R04134, EC 5.3.3.-). Catalysed by 5-oxopent-3-ene-1,2,5-tricarboxylate decarboxylase / 2-hydroxyhepta-2,4-diene-1,7-dioate isomerase: hpaG.

## Catechol ortho-cleavage, catechol => 3-oxoadipate (module M00568, complete in this genome)
Step 1: Catechol => cis,cis-Muconate. Catechol + Oxygen <=> cis,cis-Muconate (R00817, EC 1.13.11.1). Catalysed by catechol 1,2-dioxygenase: catA (X994_5204).
Step 2: cis,cis-Muconate <=> (S)-5-Oxo-2,5-dihydrofuran-2-acetate (R06989, EC 5.5.1.1). Catalysed by muconate cycloisomerase: X994_5205.
Step 3: (S)-5-Oxo-2,5-dihydrofuran-2-acetate <=> 2-Oxo-2,3-dihydrofuran-5-acetate (R06990, EC 5.3.3.4). Catalysed by muconolactone D-isomerase: catC (X994_5203).
Step 4: 2-Oxo-2,3-dihydrofuran-5-acetate => 3-Oxoadipate. 2-Oxo-2,3-dihydrofuran-5-acetate + H2O <=> 3-Oxoadipate (R02991, EC 3.1.1.24). Catalysed by 3-oxoadipate enol-lactonase: pcaD (X994_4645).

## Further reactions
* 2-Hydroxymuconate <=> gamma-Oxalocrotonate (R03966, EC 5.3.2.6). Catalysed by 4-oxalocrotonate tautomerase: X994_5309.
* 4-Hydroxy-2-oxopentanoate => Pyruvate + Acetaldehyde. Acetaldehyde + Pyruvate <=> 4-Hydroxy-2-oxopentanoate (R00750, EC 4.1.3.39). Catalysed by 4-hydroxy 2-oxovalerate aldolase: dmpG (X994_5292).
* Acetaldehyde => Acetyl-CoA. Acetaldehyde + CoA + NAD+ <=> Acetyl-CoA + NADH + H+ (R00228, EC 1.2.1.10). Catalysed by acetaldehyde dehydrogenase: X994_5291.
* 2-Hydroxy-5-methyl-cis,cis-muconate <=> 2-Oxo-5-methyl-cis-muconate (R05389, EC 5.3.2.6). Catalysed by 4-oxalocrotonate tautomerase: X994_5309.
* trans-Cinnamate => cis-3-(3-Carboxyethenyl)-3,5-cyclohexadiene-1,2-diol. trans-Cinnamate + Oxygen + NADH + H+ <=> cis-3-(3-Carboxyethenyl)-3,5-cyclohexadiene-1,2-diol + NAD+ (R06783, EC 1.14.12.19). Catalysed by 3-phenylpropionate/trans-cinnamate dioxygenase ferredoxin reductase component: X994_5937, X994_6219; 3-phenylpropionate/trans-cinnamate dioxygenase ferredoxin component: X994_6231.
* trans-3-Hydroxycinnamate => trans-2,3-Dihydroxycinnamate. trans-3-Hydroxycinnamate + Oxygen + NADH + H+ <=> trans-2,3-Dihydroxycinnamate + H2O + NAD+ (R06787, EC 1.14.13.127). Catalysed by 3-(3-hydroxy-phenyl)propionate hydroxylase: X994_3416, X994_5940.
* p-Tolualdehyde => Toluate. p-Tolualdehyde + NADP+ + H2O <=> Toluate + NADPH + H+ (R05289, EC 1.2.1.28). Catalysed by benzaldehyde dehydrogenase (NAD): X994_1893.
* 2-Methylbenzaldehyde => o-Toluate. 2-Methylbenzaldehyde + NADP+ + H2O <=> o-Toluate + NADPH + H+ (R05663, EC 1.2.1.28). Catalysed by benzaldehyde dehydrogenase (NAD): X994_1893.
* 3-Methylbenzaldehyde => m-Methylbenzoate. 3-Methylbenzaldehyde + NADP+ + H2O <=> m-Methylbenzoate + NADPH + H+ (R05664, EC 1.2.1.28). Catalysed by benzaldehyde dehydrogenase (NAD): X994_1893.
* Benzaldehyde => Benzoate. Benzaldehyde + NAD+ + H2O <=> Benzoate + NADH + H+ (R01419, EC 1.2.1.28). Catalysed by benzaldehyde dehydrogenase (NAD): X994_1893.
* 4-Methylcatechol => 3-Methyl-cis,cis-hexadienedioate. 4-Methylcatechol + Oxygen <=> 3-Methyl-cis,cis-hexadienedioate (R05299, EC 1.13.11.1). Catalysed by catechol 1,2-dioxygenase: catA.
* 3-Methyl-cis,cis-hexadienedioate <=> 3-Methylmuconolactone (R09229, EC 5.5.1.1). Catalysed by muconate cycloisomerase: X994_5205.
* Toluate => cis-1,2-Dihydroxy-4-methylcyclohexa-3,5-diene-1-carboxylate. Toluate + Oxygen + NADPH + H+ <=> cis-1,2-Dihydroxy-4-methylcyclohexa-3,5-diene-1-carboxylate + NADP+ (R05291, EC 1.14.12.-). Catalysed by benzoate/toluate 1,2-dioxygenase subunit alpha: benA; benzoate/toluate 1,2-dioxygenase subunit beta: benB; benzoate/toluate 1,2-dioxygenase reductase component: benC.
* cis-1,2-Dihydroxy-4-methylcyclohexa-3,5-diene-1-carboxylate => 4-Methylcatechol. cis-1,2-Dihydroxy-4-methylcyclohexa-3,5-diene-1-carboxylate + NADP+ <=> 4-Methylcatechol + CO2 + NADPH + H+ (R05293, EC 1.3.1.67). Catalysed by dihydroxycyclohexadiene carboxylate dehydrogenase: X994_5189.
* 3,4-Dihydroxybenzoate => 3-Carboxy-cis,cis-muconate. 3,4-Dihydroxybenzoate + Oxygen <=> 3-Carboxy-cis,cis-muconate (R01631, EC 1.13.11.3). Catalysed by protocatechuate 3,4-dioxygenase, alpha subunit: pcaG (X994_5825); protocatechuate 3,4-dioxygenase, beta subunit: pcaH (X994_5826).
* 3-Carboxy-cis,cis-muconate => 2-Carboxy-2,5-dihydro-5-oxofuran-2-acetate. 2-Carboxy-2,5-dihydro-5-oxofuran-2-acetate <=> 3-Carboxy-cis,cis-muconate (R03307, EC 5.5.1.2). Catalysed by 3-carboxy-cis,cis-muconate cycloisomerase: pcaB (X994_4646).
* 2-Carboxy-2,5-dihydro-5-oxofuran-2-acetate => 2-Oxo-2,3-dihydrofuran-5-acetate. 2-Carboxy-2,5-dihydro-5-oxofuran-2-acetate <=> 2-Oxo-2,3-dihydrofuran-5-acetate + CO2 (R03470, EC 4.1.1.44). Catalysed by 4-carboxymuconolactone decarboxylase: pcaC (X994_4644), X994_4712, X994_6185, X994_622.
* 4-Hydroxybenzoate => 3,4-Dihydroxybenzoate. 4-Hydroxybenzoate + Oxygen + NADPH + H+ <=> 3,4-Dihydroxybenzoate + NADP+ + H2O (R01298, EC 1.14.13.2). Catalysed by p-hydroxybenzoate 3-monooxygenase: X994_4649.
* Benzoate => (1R,6S)-1,6-Dihydroxycyclohexa-2,4-diene-1-carboxylate. Benzoate + NADPH + H+ + Oxygen <=> (1R,6S)-1,6-Dihydroxycyclohexa-2,4-diene-1-carboxylate + NADP+ (R05622, EC 1.14.12.10). Catalysed by benzoate/toluate 1,2-dioxygenase subunit alpha: benA; benzoate/toluate 1,2-dioxygenase subunit beta: benB; benzoate/toluate 1,2-dioxygenase reductase component: benC.
* 3-Hydroxybenzaldehyde => 3-Hydroxybenzoate. 3-Hydroxybenzaldehyde + NAD+ + H2O <=> 3-Hydroxybenzoate + NADH + H+ (R07667, EC 1.2.1.28). Catalysed by benzaldehyde dehydrogenase (NAD): X994_1893.
* Phenol => 4-Hydroxybenzoate. 4-Hydroxybenzoate <=> Phenol + CO2 (R01238, EC 4.1.1.61). Catalysed by flavin prenyltransferase: X994_3064.
* epsilon-Caprolactone => 6-Hydroxyhexanoic acid. epsilon-Caprolactone + H2O <=> 6-Hydroxyhexanoic acid (R03751, EC 3.1.1.17, 3.1.1.83). Catalysed by gluconolactonase: X994_4656; epsilon-lactone hydrolase: X994_2091.
* 2-Chloromaleylacetate => 2-Maleylacetate. 2-Chloromaleylacetate + NADH <=> 2-Maleylacetate + NAD+ + Cl- (R05355, EC 1.3.1.32). Catalysed by maleylacetate reductase: X994_6298.
* (4R,7R)-4-Isopropenyl-7-methyl-2-oxo-oxepanone => (3R)-6-Hydroxy-3-isopropenyl-heptanoate. (4R,7R)-4-Isopropenyl-7-methyl-2-oxo-oxepanone + H2O <=> (3R)-6-Hydroxy-3-isopropenyl-heptanoate (R06390, EC 3.1.1.83). Catalysed by epsilon-lactone hydrolase: X994_2091.
* 3-(3-Hydroxyphenyl)propanoic acid => 3-(2,3-Dihydroxyphenyl)propanoate. 3-(3-Hydroxyphenyl)propanoic acid + Oxygen + NADH + H+ <=> 3-(2,3-Dihydroxyphenyl)propanoate + H2O + NAD+ (R06786, EC 1.14.13.127). Catalysed by 3-(3-hydroxy-phenyl)propionate hydroxylase: X994_3416, X994_5940.
* Phenylpropanoate => cis-3-(Carboxy-ethyl)-3,5-cyclo-hexadiene-1,2-diol. Phenylpropanoate + Oxygen + NADH + H+ <=> cis-3-(Carboxy-ethyl)-3,5-cyclo-hexadiene-1,2-diol + NAD+ (R06782, EC 1.14.12.19). Catalysed by 3-phenylpropionate/trans-cinnamate dioxygenase ferredoxin reductase component: X994_5937, X994_6219; 3-phenylpropionate/trans-cinnamate dioxygenase ferredoxin component: X994_6231.
* 1-Hydroxymethylnaphthalene => 1-Naphthaldehyde. 1-Hydroxymethylnaphthalene + NAD+ <=> 1-Naphthaldehyde + NADH + H+ (R06917, EC 1.1.1.1). Catalysed by S-(hydroxymethyl)glutathione dehydrogenase / alcohol dehydrogenase: X994_1916; alcohol dehydrogenase, propanol-preferring: adhA (X994_5150), X994_5178; alcohol dehydrogenase: X994_754.
* (2-Naphthyl)methanol => 2-Naphthaldehyde. (2-Naphthyl)methanol + NAD+ <=> 2-Naphthaldehyde + NADH + H+ (R06927, EC 1.1.1.1). Catalysed by S-(hydroxymethyl)glutathione dehydrogenase / alcohol dehydrogenase: X994_1916; alcohol dehydrogenase, propanol-preferring: adhA, X994_5178; alcohol dehydrogenase: X994_754.
* 2-Bromomaleylacetate => 2-Maleylacetate. 2-Bromomaleylacetate + NADH + H+ <=> 2-Maleylacetate + NAD+ + Bromide (R07781, EC 1.3.1.32). Catalysed by maleylacetate reductase: X994_6298.
* 2-Fluorobenzoate => 6-Fluorocyclohexadiene-cis,cis-1,2-diol-1-carboxylate. 2-Fluorobenzoate + NADH + H+ + Oxygen <=> 6-Fluorocyclohexadiene-cis,cis-1,2-diol-1-carboxylate + NAD+ (R08101, EC 1.14.12.10). Catalysed by benzoate/toluate 1,2-dioxygenase subunit alpha: benA; benzoate/toluate 1,2-dioxygenase subunit beta: benB; benzoate/toluate 1,2-dioxygenase reductase component: benC.
* 3-Fluorobenzoate => 5-Fluorocyclohexadiene-cis,cis-1,2-diol-1-carboxylate. 3-Fluorobenzoate + NADH + H+ + Oxygen <=> 5-Fluorocyclohexadiene-cis,cis-1,2-diol-1-carboxylate + NAD+ (R08109, EC 1.14.12.10). Catalysed by benzoate/toluate 1,2-dioxygenase subunit alpha: benA; benzoate/toluate 1,2-dioxygenase subunit beta: benB; benzoate/toluate 1,2-dioxygenase reductase component: benC.
* 5-Fluorocyclohexadiene-cis,cis-1,2-diol-1-carboxylate => 4-Fluorocatechol. 5-Fluorocyclohexadiene-cis,cis-1,2-diol-1-carboxylate + NAD+ <=> 4-Fluorocatechol + NADH + CO2 + H+ (R08112, EC 1.3.1.25). Catalysed by dihydroxycyclohexadiene carboxylate dehydrogenase: X994_5189.
* 4-Fluorobenzoate => 4-Fluorocyclohexadiene-cis,cis-1,2-diol-1-carboxylate. 4-Fluorobenzoate + NADH + H+ + Oxygen <=> 4-Fluorocyclohexadiene-cis,cis-1,2-diol-1-carboxylate + NAD+ (R08110, EC 1.14.12.10). Catalysed by benzoate/toluate 1,2-dioxygenase subunit alpha: benA; benzoate/toluate 1,2-dioxygenase subunit beta: benB; benzoate/toluate 1,2-dioxygenase reductase component: benC.
* 4-Fluorocyclohexadiene-cis,cis-1,2-diol-1-carboxylate => 4-Fluorocatechol. 4-Fluorocyclohexadiene-cis,cis-1,2-diol-1-carboxylate + NAD+ <=> 4-Fluorocatechol + NADH + CO2 + H+ (R08113, EC 1.3.1.25). Catalysed by dihydroxycyclohexadiene carboxylate dehydrogenase: X994_5189.

## Modules complete in this genome
* Homoprotocatechuate degradation, homoprotocatechuate => 2-oxohept-3-enedioate (M00533)
* Benzoate degradation, benzoate => catechol / methylbenzoate => methylcatechol (M00551)
* Catechol ortho-cleavage, catechol => 3-oxoadipate (M00568)
